# Sulfur cycle - Corynebacterium glucuronolyticum
KEGG pathway cglu01320
Organism: Corynebacterium glucuronolyticum (Prokaryotes > Bacteria > Actinomycetota > Corynebacterium)
Projected from a reference pathway through KEGG orthologs, so not all of it need apply to this organism.
Class: Pathway map

## Assimilatory sulfate reduction, sulfate => H2S (module M00176, partly present)
1. Sulfate => Adenylyl sulfate. ATP + Sulfate <=> Diphosphate + Adenylyl sulfate (R00529, EC 2.7.7.4). Catalysed by sulfate adenylyltransferase subunit 1: I6J20_11340; sulfate adenylyltransferase subunit 2: I6J20_11335.
2. Adenylyl sulfate => 3'-Phosphoadenylyl sulfate. Reaction R00509. No gene is listed for this step.
3. 3'-Phosphoadenylyl sulfate => Sulfite. Thioredoxin + 3'-Phosphoadenylyl sulfate <=> Thioredoxin disulfide + Sulfite + Adenosine 3',5'-bisphosphate (R02021, EC 1.8.4.8). Catalysed by phosphoadenosine phosphosulfate reductase: I6J20_11330.
4. Sulfite => Hydrogen sulfide. Hydrogen sulfide + 6 Oxidized ferredoxin + 3 H2O <=> Sulfite + 6 Reduced ferredoxin + 6 H+ (R00859, EC 1.8.7.1). Catalysed by sulfite reductase (ferredoxin): I6J20_11325.

## Further reactions
* Hydrogen sulfide => L-Cysteine. O-Acetyl-L-serine + Hydrogen sulfide <=> L-Cysteine + Acetate (R00897, EC 2.5.1.47). Catalysed by cysteine synthase: cysK (I6J20_12450).

## Modules complete in this genome
* Cysteine biosynthesis, serine => cysteine (M00021)
